Arachidonic acid metabolism in Homo sapiens
Subsystem of blankName (saracardoso/Metabolic_Models), a genome-scale metabolic model of Homo sapiens. It holds 118 reactions and 107 genes.

1. MAR00931, EC 1.14.14.1
   arachidonate + H+ + NADPH + O2 → 7-HETE + H2O + NADP+  (cytosol)
   Genes: CYP3A43 or CYP2D6 or CYP3A5 or CYP2C18 or CYP2E1 or CYP2J2 or CYP19A1 or CYP1B1 or CYP2C9 or CYP2C8 or CYP1A1 or CYP1A2 or CYP4B1 or CYP2U1 or CYP3A4 or CYP3A7 or CYP2C19 or CYP2S1 or CYP4F11 or CYP4Z1 or CYP4F12 or CYP4X1 or CYP4F8 or CYP2B6 or CYP2F1 or CYP2A13 or CYP2A7 or CYP2A6 or CYP3A7-CYP3A51P

2. MAR00932, EC 1.14.14.1
   arachidonate + H+ + NADPH + O2 → 8-HETE + H2O + NADP+  (cytosol)
   Genes: CYP3A43 or CYP2D6 or CYP3A5 or CYP2C18 or CYP2E1 or CYP2J2 or CYP19A1 or CYP1B1 or CYP2C9 or CYP2C8 or CYP1A1 or CYP1A2 or CYP4B1 or CYP2U1 or CYP3A4 or CYP3A7 or CYP2C19 or CYP2S1 or CYP4F11 or CYP4Z1 or CYP4F12 or CYP4X1 or CYP4F8 or CYP2B6 or CYP2F1 or CYP2A13 or CYP2A7 or CYP2A6 or CYP3A7-CYP3A51P

3. MAR00933, EC 1.14.14.1
   arachidonate + H+ + NADPH + O2 → 9-HETE + H2O + NADP+  (cytosol)
   Genes: CYP3A43 or CYP2D6 or CYP3A5 or CYP2C18 or CYP2E1 or CYP2J2 or CYP19A1 or CYP1B1 or CYP2C9 or CYP2C8 or CYP1A1 or CYP1A2 or CYP4B1 or CYP2U1 or CYP3A4 or CYP3A7 or CYP2C19 or CYP2S1 or CYP4F11 or CYP4Z1 or CYP4F12 or CYP4X1 or CYP4F8 or CYP2B6 or CYP2F1 or CYP2A13 or CYP2A7 or CYP2A6 or CYP3A7-CYP3A51P

4. MAR00934, EC 1.14.14.1
   arachidonate + H+ + NADPH + O2 → 10-HETE + H2O + NADP+  (cytosol)
   Genes: CYP3A43 or CYP2D6 or CYP3A5 or CYP2C18 or CYP2E1 or CYP2J2 or CYP19A1 or CYP1B1 or CYP2C9 or CYP2C8 or CYP1A1 or CYP1A2 or CYP4B1 or CYP2U1 or CYP3A4 or CYP3A7 or CYP2C19 or CYP2S1 or CYP4F11 or CYP4Z1 or CYP4F12 or CYP4X1 or CYP4F8 or CYP2B6 or CYP2F1 or CYP2A13 or CYP2A7 or CYP2A6 or CYP3A7-CYP3A51P Closed in the default model.

5. MAR00935, EC 1.14.14.1
   arachidonate + H+ + NADPH + O2 → 11-HETE + H2O + NADP+  (cytosol)
   Genes: CYP3A43 or CYP2D6 or CYP3A5 or CYP2C18 or CYP2E1 or CYP2J2 or CYP19A1 or CYP1B1 or CYP2C9 or CYP2C8 or CYP1A1 or CYP1A2 or CYP4B1 or CYP2U1 or CYP3A4 or CYP3A7 or CYP2C19 or CYP2S1 or CYP4F11 or CYP4Z1 or CYP4F12 or CYP4X1 or CYP4F8 or CYP2B6 or CYP2F1 or CYP2A13 or CYP2A7 or CYP2A6 or CYP3A7-CYP3A51P

6. MAR00936, EC 1.14.14.1
   arachidonate + H+ + NADPH + O2 → 13-HETE + H2O + NADP+  (cytosol)
   Genes: CYP3A43 or CYP2D6 or CYP3A5 or CYP2C18 or CYP2E1 or CYP2J2 or CYP19A1 or CYP1B1 or CYP2C9 or CYP2C8 or CYP1A1 or CYP1A2 or CYP4B1 or CYP2U1 or CYP3A4 or CYP3A7 or CYP2C19 or CYP2S1 or CYP4F11 or CYP4Z1 or CYP4F12 or CYP4X1 or CYP4F8 or CYP2B6 or CYP2F1 or CYP2A13 or CYP2A7 or CYP2A6 or CYP3A7-CYP3A51P

7. MAR00937, EC 1.14.14.1
   arachidonate + H+ + NADPH + O2 → 16(R)-HETE + H2O + NADP+  (cytosol)
   Genes: CYP3A43 or CYP2D6 or CYP3A5 or CYP2C18 or CYP2E1 or CYP2J2 or CYP19A1 or CYP1B1 or CYP2C9 or CYP2C8 or CYP1A1 or CYP1A2 or CYP4B1 or CYP2U1 or CYP3A4 or CYP3A7 or CYP2C19 or CYP2S1 or CYP4F11 or CYP4Z1 or CYP4F12 or CYP4X1 or CYP4F8 or CYP2B6 or CYP2F1 or CYP2A13 or CYP2A7 or CYP2A6

8. MAR00938, EC 1.14.14.1
   arachidonate + H+ + NADPH + O2 → 17-HETE + H2O + NADP+  (cytosol)
   Genes: CYP3A43 or CYP2D6 or CYP3A5 or CYP2C18 or CYP2E1 or CYP2J2 or CYP19A1 or CYP1B1 or CYP2C9 or CYP2C8 or CYP1A1 or CYP1A2 or CYP4B1 or CYP2U1 or CYP3A4 or CYP3A7 or CYP2C19 or CYP2S1 or CYP4F11 or CYP4Z1 or CYP4F12 or CYP4X1 or CYP4F8 or CYP2B6 or CYP2F1 or CYP2A13 or CYP2A7 or CYP2A6 or CYP3A7-CYP3A51P

9. MAR00939, EC 1.14.14.1
   arachidonate + H+ + NADPH + O2 → 18-HETE + H2O + NADP+  (cytosol)
   Genes: CYP3A43 or CYP2D6 or CYP3A5 or CYP2C18 or CYP2E1 or CYP2J2 or CYP19A1 or CYP1B1 or CYP2C9 or CYP2C8 or CYP1A1 or CYP1A2 or CYP4B1 or CYP2U1 or CYP3A4 or CYP3A7 or CYP2C19 or CYP2S1 or CYP4F11 or CYP4Z1 or CYP4F12 or CYP4X1 or CYP4F8 or CYP2B6 or CYP2F1 or CYP2A13 or CYP2A7 or CYP2A6 or CYP3A7-CYP3A51P

10. MAR00940, EC 1.14.14.1
   arachidonate + H+ + NADPH + O2 → 19(S)-HETE + H2O + NADP+  (cytosol)
   Genes: CYP3A43 or CYP2D6 or CYP3A5 or CYP2C18 or CYP2E1 or CYP2J2 or CYP19A1 or CYP1B1 or CYP2C9 or CYP2C8 or CYP1A1 or CYP1A2 or CYP4B1 or CYP2U1 or CYP3A4 or CYP3A7 or CYP2C19 or CYP2S1 or CYP4F11 or CYP4Z1 or CYP4F12 or CYP4X1 or CYP4F8 or CYP2B6 or CYP2F1 or CYP2A13 or CYP2A7 or CYP2A6

11. MAR00941, EC 1.14.15.3
   arachidonate + H+ + NADPH + O2 → 20-hydroxy-arachidonate + H2O + NADP+  (cytosol)
   Genes: CYP4A22 or CYP4A11 Closed in the default model.

12. MAR00942, EC 1.14.14.1
   arachidonate + H+ + NADPH + O2 → 5,6-EET + H2O + NADP+  (cytosol)
   Genes: CYP3A43 or CYP2D6 or CYP3A5 or CYP2C18 or CYP2E1 or CYP2J2 or CYP19A1 or CYP1B1 or CYP2C9 or CYP2C8 or CYP1A1 or CYP1A2 or CYP4B1 or CYP2U1 or CYP3A4 or CYP3A7 or CYP2C19 or CYP2S1 or CYP4F11 or CYP4Z1 or CYP4F12 or CYP4X1 or CYP4F8 or CYP2B6 or CYP2F1 or CYP2A13 or CYP2A7 or CYP2A6 Closed in the default model.

13. MAR00945, EC 3.3.2.9, 3.3.2.10
   5,6-EET + H2O → 5,6-DHET  (cytosol)
   Genes: EPHX2 or EPHX1

14. MAR00943, EC 1.14.14.1
   arachidonate + FADH2 + O2 → 5,6-EET + FAD + H2O  (cytosol)
   Genes: CYP3A43 or CYP2D6 or CYP3A5 or CYP2C18 or CYP2E1 or CYP2J2 or CYP19A1 or CYP1B1 or CYP2C9 or CYP2C8 or CYP1A1 or CYP1A2 or CYP4B1 or CYP2U1 or CYP3A4 or CYP3A7 or CYP2C19 or CYP2S1 or CYP4F11 or CYP4Z1 or CYP4F12 or CYP4X1 or CYP4F8 or CYP2B6 or CYP2F1 or CYP2A13 or CYP2A7 or CYP2A6 or CYP3A7-CYP3A51P
   Evidence: PMID 8651708 Closed in the default model.

15. MAR00944, EC 1.14.14.1
   arachidonate + FADH2 + O2 → 5,6-EET + FAD + H2O  (endoplasmic reticulum)
   Genes: CYP3A43 or CYP2D6 or CYP3A5 or CYP2C18 or CYP2E1 or CYP2J2 or CYP19A1 or CYP1B1 or CYP2C9 or CYP2C8 or CYP1A1 or CYP1A2 or CYP4B1 or CYP2U1 or CYP3A4 or CYP3A7 or CYP2C19 or CYP2S1 or CYP4F11 or CYP4Z1 or CYP4F12 or CYP4X1 or CYP4F8 or CYP2B6 or CYP2F1 or CYP2A13 or CYP2A7 or CYP2A6 or CYP3A7-CYP3A51P
   Evidence: PMID 8651708

16. MAR00946, EC 1.14.14.1
   arachidonate + H+ + NADPH + O2 → 8,9-EET + H2O + NADP+  (cytosol)
   Genes: CYP3A43 or CYP2D6 or CYP3A5 or CYP2C18 or CYP2E1 or CYP2J2 or CYP19A1 or CYP1B1 or CYP2C9 or CYP2C8 or CYP1A1 or CYP1A2 or CYP4B1 or CYP2U1 or CYP3A4 or CYP3A7 or CYP2C19 or CYP2S1 or CYP4F11 or CYP4Z1 or CYP4F12 or CYP4X1 or CYP4F8 or CYP2B6 or CYP2F1 or CYP2A13 or CYP2A7 or CYP2A6 Closed in the default model.

17. MAR00949, EC 3.3.2.9, 3.3.2.10
   8,9-EET + H2O → 8,9-DHET  (cytosol)
   Genes: EPHX2 or EPHX1

18. MAR00947, EC 1.14.14.1
   arachidonate + FADH2 + O2 → 8,9-EET + FAD + H2O  (cytosol)
   Genes: CYP3A43 or CYP2D6 or CYP3A5 or CYP2C18 or CYP2E1 or CYP2J2 or CYP19A1 or CYP1B1 or CYP2C9 or CYP2C8 or CYP1A1 or CYP1A2 or CYP4B1 or CYP2U1 or CYP3A4 or CYP3A7 or CYP2C19 or CYP2S1 or CYP4F11 or CYP4Z1 or CYP4F12 or CYP4X1 or CYP4F8 or CYP2B6 or CYP2F1 or CYP2A13 or CYP2A7 or CYP2A6 or CYP3A7-CYP3A51P
   Evidence: PMID 8651708 Closed in the default model.

19. MAR00948, EC 1.14.14.1
   arachidonate + FADH2 + O2 → 8,9-EET + FAD + H2O  (endoplasmic reticulum)
   Genes: CYP3A43 or CYP2D6 or CYP3A5 or CYP2C18 or CYP2E1 or CYP2J2 or CYP19A1 or CYP1B1 or CYP2C9 or CYP2C8 or CYP1A1 or CYP1A2 or CYP4B1 or CYP2U1 or CYP3A4 or CYP3A7 or CYP2C19 or CYP2S1 or CYP4F11 or CYP4Z1 or CYP4F12 or CYP4X1 or CYP4F8 or CYP2B6 or CYP2F1 or CYP2A13 or CYP2A7 or CYP2A6 or CYP3A7-CYP3A51P
   Evidence: PMID 8651708

20. MAR00950, EC 1.14.14.1
   arachidonate + H+ + NADPH + O2 → 11,12-EET + H2O + NADP+  (cytosol)
   Genes: CYP3A43 or CYP2D6 or CYP3A5 or CYP2C18 or CYP2E1 or CYP2J2 or CYP19A1 or CYP1B1 or CYP2C9 or CYP2C8 or CYP1A1 or CYP1A2 or CYP4B1 or CYP2U1 or CYP3A4 or CYP3A7 or CYP2C19 or CYP2S1 or CYP4F11 or CYP4Z1 or CYP4F12 or CYP4X1 or CYP4F8 or CYP2B6 or CYP2F1 or CYP2A13 or CYP2A7 or CYP2A6 Closed in the default model.

21. MAR00953, EC 3.3.2.9, 3.3.2.10
   11,12-EET + H2O → 11,12-DHET  (cytosol)
   Genes: EPHX2 or EPHX1

22. MAR01065, EC 1.1.1.35, 1.3.3.6, 2.3.1.154, 2.3.1.16, 3.1.2.2, 4.2.1.17, 5.1.99.4, 6.2.1.-
   11,12-EET + ATP + CoA + 2 H2O + NAD+ + O2 → 9,10-epoxy-(6Z,12Z)-octadecadienoic acid + acetyl-CoA + AMP + H2O2 + NADH + PPi  (cytosol)
   Genes: ACAA1 or HSD17B10 or HADHA or ACOX3 or ACOT7 or ACOT8 or ACOT2 or ECHS1 or SLC27A1 or HSD17B4 or BAAT or HADHB or HADH or SLC27A2 or SLC27A3 or AASDH or ACOX1 or ACSF2 or SLC27A4 or ACAA2 or ACSF3 or ACOT4 or ACOT1 or AMACR

23. MAR01066, EC 1.1.1.35, 1.3.3.6, 2.3.1.154, 2.3.1.16, 3.1.2.2, 4.2.1.17, 5.1.99.4, 6.2.1.-
   9,10-epoxy-(6Z,12Z)-octadecadienoic acid + ATP + CoA + 2 H2O + NAD+ + O2 → 7,8-epoxy-(4Z,10Z)-hexadecadienoic acid + acetyl-CoA + AMP + 2 H+ + H2O2 + NADH + PPi  (cytosol)
   Genes: ACAA1 or HSD17B10 or HADHA or ACOX3 or ACOT7 or ACOT8 or ACOT2 or ECHS1 or SLC27A1 or HSD17B4 or BAAT or HADHB or HADH or SLC27A2 or SLC27A3 or AASDH or ACOX1 or ACSF2 or SLC27A4 or ACAA2 or ACSF3 or ACOT4 or ACOT1 or AMACR

24. MAR01067, EC 1.1.1.35, 1.3.3.6, 2.3.1.154, 2.3.1.16, 3.1.2.2, 4.2.1.17, 5.1.99.4, 6.2.1.-
   7,8-epoxy-(4Z,10Z)-hexadecadienoic acid + ATP + CoA + 2 H2O + NAD+ + O2 → 5,6-epoxy-(8Z)-tetradecenoic acid + acetyl-CoA + AMP + H2O2 + NADH + PPi  (cytosol)
   Genes: ACAA1 or HSD17B10 or HADHA or ACOX3 or ACOT7 or ACOT8 or ACOT2 or ECHS1 or SLC27A1 or HSD17B4 or BAAT or HADHB or HADH or SLC27A2 or SLC27A3 or AASDH or ACOX1 or ACSF2 or SLC27A4 or ACAA2 or ACSF3 or ACOT4 or ACOT1 or AMACR

25. MAR00951, EC 1.14.14.1
   arachidonate + FADH2 + O2 → 11,12-EET + FAD + H2O  (cytosol)
   Genes: CYP3A43 or CYP2D6 or CYP3A5 or CYP2C18 or CYP2E1 or CYP2J2 or CYP19A1 or CYP1B1 or CYP2C9 or CYP2C8 or CYP1A1 or CYP1A2 or CYP4B1 or CYP2U1 or CYP3A4 or CYP3A7 or CYP2C19 or CYP2S1 or CYP4F11 or CYP4Z1 or CYP4F12 or CYP4X1 or CYP4F8 or CYP2B6 or CYP2F1 or CYP2A13 or CYP2A7 or CYP2A6 or CYP3A7-CYP3A51P
   Evidence: PMID 8651708 Closed in the default model.

26. MAR00954, EC 1.14.14.1
   arachidonate + H+ + NADPH + O2 → 14,15-EET + H2O + NADP+  (cytosol)
   Genes: CYP3A43 or CYP2D6 or CYP3A5 or CYP2C18 or CYP2E1 or CYP2J2 or CYP19A1 or CYP1B1 or CYP2C9 or CYP2C8 or CYP1A1 or CYP1A2 or CYP4B1 or CYP2U1 or CYP3A4 or CYP3A7 or CYP2C19 or CYP2S1 or CYP4F11 or CYP4Z1 or CYP4F12 or CYP4X1 or CYP4F8 or CYP2B6 or CYP2F1 or CYP2A13 or CYP2A7 or CYP2A6 Closed in the default model.

27. MAR00957, EC 3.3.2.9, 3.3.2.10
   14,15-EET + H2O → 14,15-DHET  (cytosol)
   Genes: EPHX2 or EPHX1

28. MAR01068, EC 1.1.1.35, 1.3.3.6, 2.3.1.154, 2.3.1.16, 3.1.2.2, 4.2.1.17, 5.1.99.4, 6.2.1.-
   14,15-EET + ATP + CoA + 2 H2O + NAD+ + O2 → 12,13-epoxy-(6Z,9Z)-octadecadienoic acid + acetyl-CoA + AMP + H2O2 + NADH + PPi  (cytosol)
   Genes: ACAA1 or HSD17B10 or HADHA or ACOX3 or ACOT7 or ACOT8 or ACOT2 or ECHS1 or SLC27A1 or HSD17B4 or BAAT or HADHB or HADH or SLC27A2 or SLC27A3 or AASDH or ACOX1 or ACSF2 or SLC27A4 or ACAA2 or ACSF3 or ACOT4 or ACOT1 or AMACR

29. MAR01069, EC 1.1.1.35, 1.3.3.6, 2.3.1.154, 2.3.1.16, 3.1.2.2, 4.2.1.17, 5.1.99.4, 6.2.1.-
   12,13-epoxy-(6Z,9Z)-octadecadienoic acid + ATP + CoA + 2 H2O + NAD+ + O2 → 10,11-epoxy-(4Z,7Z)-hexadecadienoic acid + acetyl-CoA + AMP + 2 H+ + H2O2 + NADH + PPi  (cytosol)
   Genes: ACAA1 or HSD17B10 or HADHA or ACOX3 or ACOT7 or ACOT8 or ACOT2 or ECHS1 or SLC27A1 or HSD17B4 or BAAT or HADHB or HADH or SLC27A2 or SLC27A3 or AASDH or ACOX1 or ACSF2 or SLC27A4 or ACAA2 or ACSF3 or ACOT4 or ACOT1 or AMACR

30. MAR01070, EC 1.1.1.35, 1.3.3.6, 2.3.1.154, 2.3.1.16, 3.1.2.2, 4.2.1.17, 5.1.99.4, 6.2.1.-
   10,11-epoxy-(4Z,7Z)-hexadecadienoic acid + ATP + CoA + H+ + 2 H2O + NAD+ + O2 → 8,9-epoxy-(5Z)-tetradecenoic acid + acetyl-CoA + AMP + H2O2 + NADH + PPi  (cytosol)
   Genes: ACAA1 or HSD17B10 or HADHA or ACOX3 or ACOT7 or ACOT8 or ACOT2 or ECHS1 or SLC27A1 or HSD17B4 or BAAT or HADHB or HADH or SLC27A2 or SLC27A3 or AASDH or ACOX1 or ACSF2 or SLC27A4 or ACAA2 or ACSF3 or ACOT4 or ACOT1 or AMACR

31. MAR00955, EC 1.14.14.1
   arachidonate + FADH2 + O2 → 14,15-EET + FAD + H2O  (cytosol)
   Genes: CYP3A43 or CYP2D6 or CYP3A5 or CYP2C18 or CYP2E1 or CYP2J2 or CYP19A1 or CYP1B1 or CYP2C9 or CYP2C8 or CYP1A1 or CYP1A2 or CYP4B1 or CYP2U1 or CYP3A4 or CYP3A7 or CYP2C19 or CYP2S1 or CYP4F11 or CYP4Z1 or CYP4F12 or CYP4X1 or CYP4F8 or CYP2B6 or CYP2F1 or CYP2A13 or CYP2A7 or CYP2A6 or CYP3A7-CYP3A51P
   Evidence: PMID 8651708 Closed in the default model.

32. MAR00956, EC 1.14.14.1
   arachidonate + FADH2 + O2 → 14,15-EET + FAD + H2O  (endoplasmic reticulum)
   Genes: CYP3A43 or CYP2D6 or CYP3A5 or CYP2C18 or CYP2E1 or CYP2J2 or CYP19A1 or CYP1B1 or CYP2C9 or CYP2C8 or CYP1A1 or CYP1A2 or CYP4B1 or CYP2U1 or CYP3A4 or CYP3A7 or CYP2C19 or CYP2S1 or CYP4F11 or CYP4Z1 or CYP4F12 or CYP4X1 or CYP4F8 or CYP2B6 or CYP2F1 or CYP2A13 or CYP2A7 or CYP2A6 or CYP3A7-CYP3A51P
   Evidence: PMID 8651708

33. MAR00958, EC 1.13.11.34
   arachidonate + O2 → 5(S)-HPETE  (cytosol)
   Genes: ALOX5
   Evidence: PMID 3118366, 3164719, 3006030 Closed in the default model.

34. MAR00959, EC 1.13.11.34
   5(S)-HPETE → H2O + leukotriene A4  (cytosol)
   Genes: ALOX5
   Evidence: PMID 3164719, 3118366, 3006030 Closed in the default model.

35. MAR00960, EC 1.11.1.9
   5(S)-HPETE + 2 GSH → 5(S)-HETE + GSSG + H2O  (cytosol)
   Genes: GPX7 or PRDX6 or GPX8 or GPX4 or GPX2 or GPX6 or GPX3 or GPX5 or GPX1 Closed in the default model.

36. MAR00961, EC 1.13.11.31
   5(S)-HETE + 2 H+ + O2 → H2O + leukotriene B4  (cytosol)
   Genes: ALOX12
   Evidence: PMID 1326548, 7929234 Closed in the default model.

37. Carbonyl Reductase (NADPH) (MAR03886), EC 1.1.1.184
   leukotriene B4 + NADP+ ⇌ 5-oxo-12-HETE + H+ + NADPH  (cytosol)
   Genes: CBR1 or CBR3
   Evidence: PMID 1326548, 7929234

38. MAR00979
   5-oxo-12-HETE ⇌ 5-oxo-6-trans-LTB4  (cytosol)
   Evidence: PMID 1326548, 7929234

39. MAR00980, EC 1.1.1.184
   5,12-DiHETE + NADP+ ⇌ 5-oxo-12-HETE + H+ + NADPH  (cytosol)
   Genes: DHRS4 or CBR1 or CBR3
   Evidence: PMID 7929234, 1326548

40. Leukotriene-B4 20-Monooxygenase (MAR03909), EC 1.14.13.30
   H+ + leukotriene B4 + NADPH + O2 → 5,12,20-TriHETE + H2O + NADP+  (cytosol)
   Evidence: PMID 10224163, 2377602, 9837935

41. MAR00969, EC 1.14.13.30
   5(S)-HETE + H+ + NADPH + O2 → 20-hydroxy-5S-HETE + H2O + NADP+  (cytosol)
   Genes: CYP4F11 or CYP4F22 or CYP4F2 or CYP4F8 or CYP4F3
   Evidence: PMID 7929234, 1326548

42. MAR00971, EC 1.13.11.34
   5(S)-HETE + 2 H+ + O2 → 5,15-DiHETE + H2O  (cytosol)
   Genes: ALOX5
   Evidence: PMID 1326548, 7929234

43. MAR00973, EC 1.1.1.184
   5(S)-HETE + NADP+ ⇌ 5-oxo-ETE + H+ + NADPH  (cytosol)
   Genes: DHRS4 or CBR1 or CBR3
   Evidence: PMID 1326548, 7929234

44. MAR00976, EC 1.13.11.31
   5-oxo-ETE + 2 H+ + O2 → 5-oxo-12-HETE + H2O  (cytosol)
   Genes: ALOX12
   Evidence: PMID 7929234, 1326548 Closed in the default model.

45. Arachidonate 12-Lipoxygenase (MAR03932), EC 1.13.11.31
   2 5-oxo-ETE + O2 → 2 5-oxo-12-HETE  (cytosol)
   Genes: ALOX12
   Evidence: PMID 1326548, 7929234

46. MAR00963, EC 1.11.1.9
   5(S)-HPETE + 2 GSH → 5(S)-HETE + GSSG + H2O  (mitochondria)
   Genes: GPX7 or PRDX6 or GPX8 or GPX4 or GPX2 or GPX6 or GPX3 or GPX5 or GPX1

47. MAR00964, EC 1.13.11.31
   5(S)-HETE + 2 H+ + O2 → H2O + leukotriene B4  (mitochondria)
   Genes: ALOX12
   Evidence: PMID 1326548, 7929234 Closed in the default model.

48. Carbonyl Reductase (NADPH) (MAR03887), EC 1.1.1.184
   leukotriene B4 + NADP+ ⇌ H+ + NADPH + 5-oxo-12-HETE  (mitochondria)
   Genes: DHRS4
   Evidence: PMID 1326548, 7929234

49. Carbonyl Reductase (NADPH) (MAR03894), EC 1.1.1.184
   5(S)-HETE + NADP+ ⇌ H+ + NADPH + 5-oxo-ETE  (mitochondria)
   Genes: DHRS4
   Evidence: PMID 1326548, 7929234

50. Arachidonate 12-Lipoxygenase (MAR03934), EC 1.13.11.31
   O2 + 2 5-oxo-ETE → 2 5-oxo-12-HETE  (mitochondria)
   Evidence: PMID 1326548, 7929234

51. MAR00967, EC 1.13.11.31
   5(S)-HETE + 2 H+ + O2 → H2O + leukotriene B4  (endoplasmic reticulum)
   Genes: ALOX12
   Evidence: PMID 1326548, 7929234 Closed in the default model.

52. MAR00981, EC 1.14.13.30
   5,12-DiHETE + H+ + NADPH + O2 → 5,12,20-TriHETE + H2O + NADP+  (cytosol)
   Genes: CYP4F11 or CYP4F22 or CYP4F2 or CYP4F8 or CYP4F3
   Evidence: PMID 9837935, 2377602, 10224163

53. MAR00983, EC 1.13.11.33
   arachidonate + O2 → 15(S)-HPETE  (cytosol)
   Genes: ALOX15 or ALOX15B Closed in the default model.

54. MAR00991, EC 1.14.14.1
   15(S)-HPETE ⇌ 15H-11,12-EETA  (cytosol)
   Genes: CYP3A43 or CYP2D6 or CYP3A5 or CYP2C18 or CYP2E1 or CYP2J2 or CYP19A1 or CYP1B1 or CYP2C9 or CYP2C8 or CYP1A1 or CYP1A2 or CYP4B1 or CYP2U1 or CYP3A4 or CYP3A7 or CYP2C19 or CYP2S1 or CYP4F11 or CYP4Z1 or CYP4F12 or CYP4X1 or CYP4F8 or CYP2B6 or CYP2F1 or CYP2A13 or CYP2A7 or CYP2A6

55. MAR00992, EC 1.14.14.1
   11,12,15-THETA ⇌ 15H-11,12-EETA + H2O  (cytosol)
   Genes: CYP3A43 or CYP2D6 or CYP3A5 or CYP2C18 or CYP2E1 or CYP2J2 or CYP19A1 or CYP1B1 or CYP2C9 or CYP2C8 or CYP1A1 or CYP1A2 or CYP4B1 or CYP2U1 or CYP3A4 or CYP3A7 or CYP2C19 or CYP2S1 or CYP4F11 or CYP4Z1 or CYP4F12 or CYP4X1 or CYP4F8 or CYP2B6 or CYP2F1 or CYP2A13 or CYP2A7 or CYP2A6

56. MAR00993, EC 1.14.14.1
   11h-14,15-EETA ⇌ 15(S)-HPETE  (cytosol)
   Genes: CYP3A43 or CYP2D6 or CYP3A5 or CYP2C18 or CYP2E1 or CYP2J2 or CYP19A1 or CYP1B1 or CYP2C9 or CYP2C8 or CYP1A1 or CYP1A2 or CYP4B1 or CYP2U1 or CYP3A4 or CYP3A7 or CYP2C19 or CYP2S1 or CYP4F11 or CYP4Z1 or CYP4F12 or CYP4X1 or CYP4F8 or CYP2B6 or CYP2F1 or CYP2A13 or CYP2A7 or CYP2A6

57. MAR01010, EC 1.13.11.31
   14,15-DiHETE ⇌ 15(S)-HPETE  (cytosol)
   Genes: ALOX12
   Evidence: PMID 10224163

58. MAR01015, EC 1.13.11.34
   15(S)-HPETE + O2 → 5,6-epoxytetraene + H2O2  (cytosol)
   Genes: ALOX5
   Evidence: PMID 9870464, 11323741 Closed in the default model.

59. MAR01020, EC 3.3.2.9, 3.3.2.10
   5,6-epoxytetraene + H2O → lipoxin B4  (cytosol)
   Genes: EPHX2 or EPHX1
   Evidence: PMID 11323741, 9870464 Closed in the default model.

60. MAR01025, EC 3.3.2.9, 3.3.2.10
   5,6-epoxytetraene + H2O → lipoxin A4  (cytosol)
   Genes: EPHX2 or EPHX1
   Evidence: PMID 9870464, 11323741 Closed in the default model.

61. MAR00985, EC 1.13.11.33
   arachidonate + O2 → 15(S)-HPETE  (nucleus)
   Genes: ALOX15 or ALOX15B Closed in the default model.

62. MAR01016, EC 1.13.11.34
   15(S)-HPETE + O2 → 5,6-epoxytetraene + H2O2  (nucleus)
   Genes: ALOX5
   Evidence: PMID 9870464, 11323741 Closed in the default model.

63. MAR01021, EC 3.3.2.9, 3.3.2.10
   5,6-epoxytetraene + H2O → lipoxin B4  (nucleus)
   Genes: EPHX2 or EPHX1
   Evidence: PMID 11323741, 9870464 Closed in the default model.

64. MAR01026, EC 3.3.2.9, 3.3.2.10
   5,6-epoxytetraene + H2O ⇌ lipoxin A4  (nucleus)
   Genes: EPHX2 or EPHX1
   Evidence: PMID 9870464, 11323741

65. MAR00986, EC 1.13.11.33
   arachidonate + O2 → 15(S)-HPETE  (endoplasmic reticulum)
   Genes: ALOX15 or ALOX15B

66. MAR01017, EC 1.13.11.34
   15(S)-HPETE + O2 → 5,6-epoxytetraene + H2O2  (endoplasmic reticulum)
   Genes: ALOX5
   Evidence: PMID 9870464, 11323741

67. MAR01022, EC 3.3.2.9, 3.3.2.10
   5,6-epoxytetraene + H2O ⇌ lipoxin B4  (endoplasmic reticulum)
   Genes: EPHX2 or EPHX1
   Evidence: PMID 11323741, 9870464

68. MAR01027, EC 3.3.2.9, 3.3.2.10
   5,6-epoxytetraene + H2O ⇌ lipoxin A4  (endoplasmic reticulum)
   Genes: EPHX2 or EPHX1
   Evidence: PMID 9870464, 11323741

69. MAR00994, EC 1.14.14.1
   11,14,15-THETA ⇌ 11h-14,15-EETA + H2O  (cytosol)
   Genes: CYP3A43 or CYP2D6 or CYP3A5 or CYP2C18 or CYP2E1 or CYP2J2 or CYP19A1 or CYP1B1 or CYP2C9 or CYP2C8 or CYP1A1 or CYP1A2 or CYP4B1 or CYP2U1 or CYP3A4 or CYP3A7 or CYP2C19 or CYP2S1 or CYP4F11 or CYP4Z1 or CYP4F12 or CYP4X1 or CYP4F8 or CYP2B6 or CYP2F1 or CYP2A13 or CYP2A7 or CYP2A6

70. MAR00995, EC 1.14.99.1
   arachidonate + H+ + NADPH + O2 → 15(R)-HETE + H2O + NADP+  (cytosol)
   Genes: PTGS2 or PTGS1

71. MAR00998, EC 1.13.11.34
   15(R)-HETE + O2 → (5S,6S)-epoxy-(15R)-hydroxy-ETE + H2O  (cytosol)
   Genes: ALOX5
   Evidence: PMID 11323741, 11323741, 9870464

72. MAR01002, EC 3.3.2.9, 3.3.2.10
   (5S,6S)-epoxy-(15R)-hydroxy-ETE + H2O ⇌ 15-epi-lipoxin A4  (cytosol)
   Genes: EPHX2 or EPHX1
   Evidence: PMID 11323741, 9870464, 11323741

73. MAR01006, EC 3.3.2.9, 3.3.2.10
   (5S,6S)-epoxy-(15R)-hydroxy-ETE + H2O ⇌ 15-epi-lipoxin B4  (cytosol)
   Genes: EPHX2 or EPHX1
   Evidence: PMID 11323741, 11323741, 9870464

74. MAR00997, EC 1.14.99.1
   arachidonate + H+ + NADPH + O2 → 15(R)-HETE + H2O + NADP+  (endoplasmic reticulum)
   Genes: PTGS2 or PTGS1

75. MAR01000, EC 1.13.11.34
   15(R)-HETE + O2 → (5S,6S)-epoxy-(15R)-hydroxy-ETE + H2O  (endoplasmic reticulum)
   Genes: ALOX5
   Evidence: PMID 11323741, 11323741, 9870464

76. MAR01004, EC 3.3.2.9, 3.3.2.10
   (5S,6S)-epoxy-(15R)-hydroxy-ETE + H2O ⇌ 15-epi-lipoxin A4  (endoplasmic reticulum)
   Genes: EPHX2 or EPHX1
   Evidence: PMID 11323741, 9870464, 11323741

77. MAR01008, EC 3.3.2.9, 3.3.2.10
   (5S,6S)-epoxy-(15R)-hydroxy-ETE + H2O ⇌ 15-epi-lipoxin B4  (endoplasmic reticulum)
   Genes: EPHX2 or EPHX1
   Evidence: PMID 11323741, 11323741, 9870464

78. MAR01011, EC 1.13.11.31
   14,15-DiHETE → 15(S)-HPETE  (nucleus)
   Genes: ALOX12
   Evidence: PMID 10224163 Closed in the default model.

79. MAR01013, EC 1.13.11.34
   14,15-DiHETE + 2 H+ + O2 → H2O + lipoxin B4  (cytosol)
   Genes: ALOX5
   Evidence: PMID 9870464, 11323741 Closed in the default model.

80. MAR01014, EC 1.13.11.34
   14,15-DiHETE + 2 H+ + O2 → H2O + lipoxin B4  (nucleus)
   Genes: ALOX5
   Evidence: PMID 9870464, 11323741 Closed in the default model.

81. MAR01029, EC 1.13.11.31
   arachidonate + O2 → 12(S)-HPETE  (cytosol)
   Genes: ALOX12 Closed in the default model.

82. MAR01037, EC 1.13.11.31
   12(S)-HPETE + 2 GSH → 12(S)-HETE + GSSG + H2O  (cytosol)
   Genes: ALOX12

83. MAR01040
   12(S)-HETE + NADP+ → 12-oxoETE + H+ + NADPH  (cytosol)

84. MAR01071, EC 1.14.13.30
   12(S)-HETE + H+ + NADPH + O2 → 12,20-diHETE + H2O + NADP+  (cytosol)
   Genes: CYP4F11 or CYP4F22 or CYP4F2 or CYP4F8 or CYP4F3
   Evidence: PMID 3040745

85. MAR01073, EC 1.13.11.31
   12(S)-HETE + 2 H+ + O2 → 11,12-dihydroxy-(5E,7E,9E,14Z)-eicosatetraenoate + H2O  (cytosol)
   Genes: ALOX12

86. MAR01074, EC 1.3.1.-
   12(S)-HETE + H+ + NADH ⇌ 12-hetre + NAD+  (cytosol)
   Genes: PTGR1 or HSD17B12 or TECRL

87. MAR01075, EC 1.13.11.34
   12(S)-HETE + 2 H+ + O2 → H2O + leukotriene B4  (cytosol)
   Genes: ALOX5
   Evidence: PMID 9837935, 2377602, 10224163 Closed in the default model.

88. MAR01041, EC 5.4.4.-
   12(S)-HPETE ⇌ hepoxilin B3  (cytosol)

89. MAR01042
   H2O + hepoxilin B3 ⇌ trioxilin B3  (cytosol)

90. MAR01043, EC 1.11.1.9
   12(S)-HPETE ⇌ hepoxilin A3  (cytosol)
   Genes: GPX7 or PRDX6 or GPX8 or GPX4 or GPX2 or GPX6 or GPX3 or GPX5 or GPX1
   Evidence: PMID 9837935, 3942774, 2377602, 10224163

91. MAR01050, EC 2.5.1.18
   GSH + hepoxilin A3 ⇌ hepoxilin A3-c  (cytosol)
   Genes: MGST1 or GSTO2 or GSTP1 or MGST2 or GSTT2 or GSTZ1 or GSTT2B or GSTM1 or GSTM5 or GSTM3 or MGST3 or PTGES or GSTO1 or HPGDS or GSTM4 or GSTA4 or GSTA3 or GSTA5 or GSTK1 or GSTM2 or GSTA1 or GSTA2
   Evidence: PMID 9755286

92. MAR01055, EC 3.3.2.9, 3.3.2.10
   H2O + hepoxilin A3 ⇌ trioxilin A3  (cytosol)
   Genes: EPHX2 or EPHX1
   Evidence: PMID 3942774

93. MAR01059, EC 1.14.13.30
   H+ + hepoxilin A3 + NADPH + O2 → 20-OH-hepoxilin A3 + H2O + NADP+  (cytosol)
   Genes: CYP4F11 or CYP4F22 or CYP4F2 or CYP4F8 or CYP4F3
   Evidence: PMID 9837935, 2377602, 10224163

94. MAR01030, EC 1.13.11.31
   arachidonate + O2 → 12(S)-HPETE  (extracellular)
   Genes: ALOX12 Closed in the default model.

95. MAR01045, EC 1.11.1.9
   12(S)-HPETE ⇌ hepoxilin A3  (extracellular)
   Genes: GPX7 or PRDX6 or GPX8 or GPX4 or GPX2 or GPX6 or GPX3 or GPX5 or GPX1
   Evidence: PMID 9837935, 3942774, 2377602, 10224163

96. MAR01033, EC 1.13.11.31
   arachidonate + O2 → 12(S)-HPETE  (endoplasmic reticulum)
   Genes: ALOX12

97. MAR01039, EC 1.13.11.31
   12(S)-HPETE + 2 GSH → 12(S)-HETE + GSSG + H2O  (endoplasmic reticulum)
   Genes: ALOX12

98. MAR01072, EC 1.14.13.30
   12(S)-HETE + H+ + NADPH + O2 → 12,20-diHETE + H2O + NADP+  (endoplasmic reticulum)
   Genes: CYP4F11 or CYP4F22 or CYP4F2 or CYP4F8 or CYP4F3
   Evidence: PMID 3040745

99. MAR01077, EC 1.13.11.34
   12(S)-HETE + 2 H+ + O2 → H2O + leukotriene B4  (endoplasmic reticulum)
   Genes: ALOX5
   Evidence: PMID 9837935, 2377602, 10224163 Closed in the default model.

100. MAR01049, EC 1.11.1.9
   12(S)-HPETE ⇌ hepoxilin A3  (endoplasmic reticulum)
   Genes: GPX7 or PRDX6 or GPX8 or GPX4 or GPX2 or GPX6 or GPX3 or GPX5 or GPX1
   Evidence: PMID 9837935, 3942774, 2377602, 10224163

101. MAR01057, EC 3.3.2.9, 3.3.2.10
   H2O + hepoxilin A3 ⇌ trioxilin A3  (endoplasmic reticulum)
   Genes: EPHX2 or EPHX1
   Evidence: PMID 3942774

102. MAR01061, EC 1.14.13.30
   H+ + hepoxilin A3 + NADPH + O2 → 20-OH-hepoxilin A3 + H2O + NADP+  (endoplasmic reticulum)
   Genes: CYP4F11 or CYP4F22 or CYP4F2 or CYP4F8 or CYP4F3
   Evidence: PMID 9837935, 2377602, 10224163

103. MAR01062, EC 1.13.11.31
   arachidonate + O2 → 8(S)-HPETE  (cytosol)
   Genes: ALOX12

104. MAR01063, EC 1.13.11.31
   8(S)-HPETE + 2 GSH → 8(S)-HETE + GSSG + H2O  (cytosol)
   Genes: ALOX12

105. MAR01064, EC 1.13.11.31
   arachidonate + O2 → (11R)-HPETE  (cytosol)
   Genes: ALOX12

106. MAR03015, EC 3.1.2.2, 3.1.2.22
   arachidonyl-CoA + H2O → arachidonate + CoA + H+  (peroxisome)
   Genes: ACOT7 or ACOT2 or PPT1 or BAAT or ACOT4 or ACOT1 or ACOT6 or PPT2 or EGFL8
   Evidence: PMID 10092594, 6151837 Closed in the default model.

107. MAR00987, EC 1.13.11.33
   arachidonate + O2 → 15(S)-HPETE  (peroxisome)
   Genes: ALOX15 or ALOX15B

108. MAR01018, EC 1.13.11.34
   15(S)-HPETE + O2 → 5,6-epoxytetraene + H2O2  (peroxisome)
   Genes: ALOX5
   Evidence: PMID 9870464, 11323741

109. MAR01023, EC 3.3.2.9, 3.3.2.10
   5,6-epoxytetraene + H2O ⇌ lipoxin B4  (peroxisome)
   Genes: EPHX2 or EPHX1
   Evidence: PMID 11323741, 9870464

110. MAR01028, EC 3.3.2.9, 3.3.2.10
   5,6-epoxytetraene + H2O ⇌ lipoxin A4  (peroxisome)
   Genes: EPHX2 or EPHX1
   Evidence: PMID 9870464, 11323741

111. MAR00996, EC 1.14.99.1
   arachidonate + H+ + NADPH + O2 → 15(R)-HETE + H2O + NADP+  (peroxisome)
   Genes: PTGS2 or PTGS1

112. MAR00999, EC 1.13.11.34
   15(R)-HETE + O2 → (5S,6S)-epoxy-(15R)-hydroxy-ETE + H2O  (peroxisome)
   Genes: ALOX5
   Evidence: PMID 11323741, 11323741, 9870464

113. MAR01003, EC 3.3.2.9, 3.3.2.10
   (5S,6S)-epoxy-(15R)-hydroxy-ETE + H2O ⇌ 15-epi-lipoxin A4  (peroxisome)
   Genes: EPHX2 or EPHX1
   Evidence: PMID 11323741, 9870464, 11323741

114. MAR01007, EC 3.3.2.9, 3.3.2.10
   (5S,6S)-epoxy-(15R)-hydroxy-ETE + H2O ⇌ 15-epi-lipoxin B4  (peroxisome)
   Genes: EPHX2 or EPHX1
   Evidence: PMID 11323741, 11323741, 9870464

115. MAR01034, EC 1.13.11.31
   arachidonate + O2 → 12(S)-HPETE  (peroxisome)
   Genes: ALOX12

116. MAR01048, EC 1.11.1.9
   12(S)-HPETE ⇌ hepoxilin A3  (peroxisome)
   Genes: GPX7 or PRDX6 or GPX8 or GPX4 or GPX2 or GPX6 or GPX3 or GPX5 or GPX1
   Evidence: PMID 9837935, 3942774, 2377602, 10224163

117. MAR01054, EC 2.5.1.18
   GSH + hepoxilin A3 ⇌ hepoxilin A3-c  (peroxisome)
   Genes: MGST1 or GSTO2 or GSTP1 or MGST2 or GSTT2 or GSTZ1 or GSTT2B or GSTM1 or GSTM5 or GSTM3 or MGST3 or PTGES or GSTO1 or HPGDS or GSTM4 or GSTA4 or GSTA3 or GSTA5 or GSTK1 or GSTM2 or GSTA1 or GSTA2
   Evidence: PMID 9755286

118. MAR01058, EC 3.3.2.9, 3.3.2.10
   H2O + hepoxilin A3 ⇌ trioxilin A3  (peroxisome)
   Genes: EPHX2 or EPHX1
   Evidence: PMID 3942774